One subsystem of SRR9219898.asm1 (Gibbons-Lab/2021_microbiome_course_data), a genome-scale metabolic model of an organism or community that the file does not name: 18 reactions and 19 genes.
The model file names no subsystems; reactions are grouped by the subsystem or pathway that their identifiers have in BiGG, VMH, KEGG or MetaCyc, so a group may be only a fragment of its pathway.

1. Tetrahydrodipicolinate acetyltransferase, EC 2.3.1.-, 2.3.1.89
   Acetyl-CoA + H2O + 2,3,4,5-Tetrahydrodipicolinate <-> N Acetyl L 2 amino 6 oxopimelate + CoA  (cytosol)
   Genes: k141_44_85

2. Acetyl L L diaminopimelate aminotransferase
   N Acetyl L 2 amino 6 oxopimelate + L-Glutamate -> N6 Acetyl LL 2 6 diaminopimelate + 2-Oxoglutarate  (cytosol)
   Genes: k141_143_20

3. N6 acetyl LL 2 6 diaminoheptanedioate amidohydrolase
   N6 Acetyl LL 2 6 diaminopimelate + H2O <-> LL-2,6-Diaminoheptanedioate + Acetate  (cytosol)
   Genes: k141_232_13

4. Histidinol phosphate transaminase, EC 2.6.1.9
   L-Glutamate + 3-(Imidazol-4-yl)-2-oxopropyl phosphate <-> 2-Oxoglutarate + L-Histidinol phosphate  (cytosol)
   Genes: k141_140_20

5. Ornithine transaminase, EC 2.6.1.13
   2-Oxoglutarate + L Ornithine -> L-Glutamate 5-semialdehyde + L-Glutamate  (cytosol)
   Genes: k141_200_70

6. Gamma glutamyltransferase, EC 3.4.19.13
   Reduced glutathione + H2O <-> Cys Gly + L-Glutamate  (extracellular space)
   Genes: k141_21_18

7. 3 hydroxyisobutyrate dehydrogenase
   3-Hydroxy-2-methylpropanoate + NAD+ -> 2-Methyl-3-oxopropanoate + H+ + NADH  (cytosol)
   Genes: k141_151_88 or k141_179_95

8. Imidazole glycerol 3 phosphate synthase, EC 2.4.2.-, 4.1.3.-
   L-Glutamine + 5-[(5-phospho-1-deoxyribulos-1-ylamino)methylideneamino]-1-(5-phosphoribosyl)imidazole-4-carboxamide -> 5-Amino-1-(5-Phospho-D-ribosyl)imidazole-4-carboxamide + D-erythro-1-(Imidazol-4-yl)glycerol 3-phosphate + L-Glutamate + H+  (cytosol)
   Genes: k141_140_24 or (k141_140_22 and k141_140_24)

9. Imidazoleglycerol phosphate dehydratase, EC 4.2.1.19
   D-erythro-1-(Imidazol-4-yl)glycerol 3-phosphate -> H2O + 3-(Imidazol-4-yl)-2-oxopropyl phosphate  (cytosol)
   Genes: k141_140_21

10. L methionine S oxide reductase  trdrd, EC 1.8.4.13, 1.8.4.14
   L Methionine S oxide + Reduced thioredoxin -> H2O + L-Methionine + Oxidized thioredoxin  (cytosol)
   Genes: k141_235_90

11. L methionine R oxide  H2O2
   Hydrogen peroxide + L-Methionine -> H2O + L methionine R oxide  (cytosol)
   Genes: k141_108_107

12. L methionine R oxide reductase  trdrd
   L methionine R oxide + Reduced thioredoxin -> H2O + L-Methionine + Oxidized thioredoxin  (cytosol)
   Genes: k141_108_107

13. Methylmalonate semialdehyde dehydrogenase  acylating
   CoA + S Methylmalonate semialdehyde + NAD+ -> CO2 + NADH + Propanoyl-CoA  (cytosol)
   Genes: k141_32_30

14. Ornithine carbamoyltransferase, EC 2.1.3.3
   Carbamoyl phosphate + L Ornithine <-> L-Citrulline + H+ + Phosphate  (cytosol)
   Genes: k141_235_112 or k141_235_118

15. Phosphoribosyl AMP cyclohydrolase, EC 3.5.4.19
   H2O + 1-(5-Phosphoribosyl)-AMP -> 1-(5-Phosphoribosyl)-5-[(5-phosphoribosylamino)methylideneamino]imidazole-4-carboxamide  (cytosol)
   Genes: k141_140_25

16. O succinylhomoserine lyase  methanethiol, EC 4.2.99.9
   Methanethiol + O-Succinyl-L-homoserine -> H+ + L-Methionine + Succinate  (cytosol)
   Genes: k141_151_29

17. Tryptophanase  L cysteine, EC 4.4.1.1, 4.4.1.28, 4.4.1.8
   L-Cysteine + H2O -> Hydrogen sulfide + Ammonium + Pyruvate  (cytosol)
   Genes: k141_151_29

18. 2 keto 4 methylthiobutyrate transamination
   2-keto-4-methylthiobutyrate + L-Aspartate -> L-Methionine + Oxaloacetate  (cytosol)
   Genes: k141_45_93

Subsystem: Amino acids and related molecules